One subsystem of Path2Models BMID000000141446, a genome-scale metabolic model of Yersinia pseudotuberculosis serotype O:1b (strain IP 31758): 3 reactions and 5 genes.
The model assigns no subsystems; reactions are grouped by the KEGG pathway of their KEGG reaction, so a group may be only a fragment of its pathway. Arrows are two-way because the pipeline did not curate directions.

reaction | equation | compartment | EC | gene rule | PMID
ATP:D-glucose 6-phosphotransferase | H(+) + beta-D-glucose 6-phosphate(2-) + ADP <-> ATP + D-glucopyranose | intracellular | 2.7.1.1, 2.7.1.2 | YpsIP31758_1332 | -
FMNH2:NADP+ oxidoreductase | 2 H(+) + flavin mononucleotide + NADPH <-> FMNH2 + NADP(+) | intracellular | 1.5.1.-, 1.5.1.29, 1.5.1.38, 1.5.1.39 | YpsIP31758_0352 or YpsIP31758_0281 or MetaCyc_GH71_291_MONOMER or MetaCyc_GH71_366_MONOMER | -
FMNH2:NAD+ oxidoreductase | 2 H(+) + NADH(2-) + flavin mononucleotide <-> FMNH2 + NAD(+) | intracellular | 1.5.1.-, 1.5.1.29, 1.5.1.39, 1.5.1.41, 1.5.1.42 | YpsIP31758_0281 or YpsIP31758_0352 | -

Genes: YpsIP31758_1332, YpsIP31758_0352, YpsIP31758_0281, MetaCyc_GH71_291_MONOMER, MetaCyc_GH71_366_MONOMER

Subsystem: Butirosin and neomycin biosynthesis